Aliivibrio_sp_A24_bc68_testmultiplegenomes (TheMEMOLab/SalmonMicrobialGenomeAtlas_SMGA): Arginine and proline metabolism
Organism: an organism or community that the file does not name
27 reactions and 29 genes.

reaction | equation | compartment | EC | gene rule | PMID
5-deoxyadenosine nuclosidase | 5-Deoxyadenosine + Water -> 5-deoxyribose + Adenine | cytosol | - | - | -
acetylglutamate kinase | N-acetyl-L-glutamate(2-) + ATP -> N-acetyl-L-gamma-glutamyl phosphate(3-) + ADP | cytosol | 2.7.2.8 | Aliivibrio_sp._A24_bc68__testmultiplegenomes.RAST.CDS.313 | -
amidase | 4-Guanidinobutanamide + Water -> 4-Guanidinobutanoate + Ammonium | cytosol | 3.5.1.4 | Aliivibrio_sp._A24_bc68__testmultiplegenomes.RAST.CDS.2492 | -
amidase | Water + 2-Phenylacetamide -> Ammonium + phenylacetate | cytosol | 3.5.1.11, 3.5.1.4 | Aliivibrio_sp._A24_bc68__testmultiplegenomes.RAST.CDS.2492 | -
amidase | Acetamide + Water -> Acetate + Ammonium | cytosol | 3.5.1.4 | Aliivibrio_sp._A24_bc68__testmultiplegenomes.RAST.CDS.2492 | -
amidase | Acrylamide + Water -> acrylate + Ammonium | cytosol | 3.5.1.4 | Aliivibrio_sp._A24_bc68__testmultiplegenomes.RAST.CDS.2492 | -
Arginine deiminase | L-arginine + Water -> L-citrulline + Ammonium | cytosol | - | Aliivibrio_sp._A24_bc68__testmultiplegenomes.RAST.CDS.2461 | -
arginine decarboxylase | L-arginine + proton -> agmatinium(2+) + Carbon dioxide | cytosol | 4.1.1.19 | Aliivibrio_sp._A24_bc68__testmultiplegenomes.RAST.CDS.3516 | -
agmatinase | agmatinium(2+) + Water -> Putrescine + Urea | cytosol | 3.5.3.11 | Aliivibrio_sp._A24_bc68__testmultiplegenomes.RAST.CDS.3515 | -
carboxyspermidine:NADP+ oxidoreductase | L-Aspartate 4-semialdehyde + Nicotinamide adenine dinucleotide phosphate - reduced + Putrescine <-> Carboxyspermidine + Water + Nicotinamide adenine dinucleotide phosphate | cytosol | 1.5.1.43 | Aliivibrio_sp._A24_bc68__testmultiplegenomes.RAST.CDS.997 | -
carboxyspermidine decarboxylase | Carboxyspermidine + 2 proton -> Carbon dioxide + Spermidine | cytosol | 4.1.1, 4.1.1.96 | Aliivibrio_sp._A24_bc68__testmultiplegenomes.RAST.CDS.998 | -
Spermidine acetyltransferase | Acetyl-CoA + Spermidine -> N(1)-acetylspermidinium(2+) + Coenzyme A + proton | cytosol | 2.3.1.57 | Aliivibrio_sp._A24_bc68__testmultiplegenomes.RAST.CDS.2963 | -
Spermidine acetyltransferase (N8) | Acetyl-CoA + Spermidine -> Coenzyme A + proton + N(8)-acetylspermidinium(2+) | cytosol | 2.3.1.57, 2.6.1.29 | Aliivibrio_sp._A24_bc68__testmultiplegenomes.RAST.CDS.2963 | -
urease | Water + 2 proton + Urea -> Carbon dioxide + 2 Ammonium | cytosol | 3.5.1.5 | (Aliivibrio_sp._A24_bc68__testmultiplegenomes.RAST.CDS.2179 and Aliivibrio_sp._A24_bc68__testmultiplegenomes.RAST.CDS.2185 and Aliivibrio_sp._A24_bc68__testmultiplegenomes.RAST.CDS.2184 and Aliivibrio_sp._A24_bc68__testmultiplegenomes.RAST.CDS.2183) or (Aliivibrio_sp._A24_bc68__testmultiplegenomes.RAST.CDS.2181 and Aliivibrio_sp._A24_bc68__testmultiplegenomes.RAST.CDS.2180 and Aliivibrio_sp._A24_bc68__testmultiplegenomes.RAST.CDS.2182) | -
Arginine succinyltransferase | L-arginine + Succinyl-CoA -> Coenzyme A + proton + N2-Succinyl-L-arginine | cytosol | 2.3.1.109 | Aliivibrio_sp._A24_bc68__testmultiplegenomes.RAST.CDS.335 | -
Succinylarginine dihydrolase | 2 Water + 2 proton + N2-Succinyl-L-arginine -> Carbon dioxide + 2 Ammonium + N2-Succinyl-L-ornithine | cytosol | 3.5.3.23 | Aliivibrio_sp._A24_bc68__testmultiplegenomes.RAST.CDS.3544 | -
Succinylornithine transaminase | 2-Oxoglutarate + N2-Succinyl-L-ornithine -> L-glutamate + N2-Succinyl-L-glutamate 5-semialdehyde | cytosol | 2.6.1.81 | Aliivibrio_sp._A24_bc68__testmultiplegenomes.RAST.CDS.334 | -
glutamate 5-kinase | ATP + L-glutamate -> ADP + L-Glutamate 5-phosphate | cytosol | 2.7.2.11 | Aliivibrio_sp._A24_bc68__testmultiplegenomes.RAST.CDS.2101 | -
Glutamate-5-semialdehyde dehydrogenase, reversible | L-Glutamate 5-phosphate + proton + Nicotinamide adenine dinucleotide phosphate - reduced <-> L-Glutamate 5-semialdehyde + Nicotinamide adenine dinucleotide phosphate + hydrogenphosphate | cytosol | - | Aliivibrio_sp._A24_bc68__testmultiplegenomes.RAST.CDS.2100 | -
Succinylglutamic semialdehyde dehydrogenase | Water + Nicotinamide adenine dinucleotide + N2-Succinyl-L-glutamate 5-semialdehyde -> 2 proton + Nicotinamide adenine dinucleotide - reduced + N2-Succinyl-L-glutamate | cytosol | 1.2.1.71 | Aliivibrio_sp._A24_bc68__testmultiplegenomes.RAST.CDS.336 | -
Succinylglutamate desuccinylase | Water + N2-Succinyl-L-glutamate -> L-glutamate + Succinate | cytosol | 3.5.1.96 | Aliivibrio_sp._A24_bc68__testmultiplegenomes.RAST.CDS.1568 | -
Creatinine iminohydrolase | creatinine + Water + proton <-> N-Methylhydantoin + Ammonium | cytosol | - | Aliivibrio_sp._A24_bc68__testmultiplegenomes.RAST.CDS.2321 | -
2-dehydro-3-deoxy-phosphogluconate aldolase | 4-hydroxy-2-oxoglutarate(2-) <-> glyoxylate + Pyruvate | cytosol | 4.1.3.16, 4.1.3.42 | (Aliivibrio_sp._A24_bc68__testmultiplegenomes.RAST.CDS.2771 or Aliivibrio_sp._A24_bc68__testmultiplegenomes.RAST.CDS.1522 or Aliivibrio_sp._A24_bc68__testmultiplegenomes.RAST.CDS.4095) and (Aliivibrio_sp._A24_bc68__testmultiplegenomes.RAST.CDS.2771 or Aliivibrio_sp._A24_bc68__testmultiplegenomes.RAST.CDS.4095 or Aliivibrio_sp._A24_bc68__testmultiplegenomes.RAST.CDS.1522) | -
methylthioadenosine nucleosidase | 5-Methylthioadenosine + Water -> 5-Methylthio-D-ribose + Adenine | cytosol | 3.2.2.16, 3.2.2.9 | Aliivibrio_sp._A24_bc68__testmultiplegenomes.RAST.CDS.488 and Aliivibrio_sp._A24_bc68__testmultiplegenomes.RAST.CDS.488 | -
L-ProlineNADP+ 5-oxidoreductase | Nicotinamide adenine dinucleotide phosphate + L-proline <-> 1-Pyrroline-5-carboxylate + 2 proton + Nicotinamide adenine dinucleotide phosphate - reduced | cytosol | - | Aliivibrio_sp._A24_bc68__testmultiplegenomes.RAST.CDS.2440 | -
L-ProlineNAD+ 5-Oxidoreductase | Nicotinamide adenine dinucleotide + L-proline -> 1-Pyrroline-5-carboxylate + 2 proton + Nicotinamide adenine dinucleotide - reduced | cytosol | 1.5.1.2, 1.5.99.8 | Aliivibrio_sp._A24_bc68__testmultiplegenomes.RAST.CDS.2440 | -
Proline Dehydrogenase | Flavin adenine dinucleotide oxidized + L-proline -> 1-Pyrroline-5-carboxylate + Flavin adenine dinucleotide reduced + proton | cytosol | 1.5.-.-, 1.5.99.8 | Aliivibrio_sp._A24_bc68__testmultiplegenomes.RAST.CDS.3503 | -